agita_genomic (mishakula-group/Dechloromonas_agitata_GSM): phosphate acquisition
Organism: an organism or community that the file does not name
4 reactions and 1 gene.

- H2O-c0 + NADP-c0 → Phosphate-c0 + NAD-c0 in the cytosol. NADP+ 2'-phosphohydrolase (EC 3.1.3.2), encoded by NZ_KI912532_1_2383182_2383916.
- H2O-c0 + FMN-c0 → Phosphate-c0 + Riboflavin-c0 in the cytosol. riboflavin-5-phosphate phosphohydrolase (acid optimum) (EC 3.1.3.2), encoded by NZ_KI912532_1_2383182_2383916.
- H2O-c0 + Glycerone-phosphate-c0 → Phosphate-c0 + Glycerone-c0 in the cytosol. Glycerone phosphate phosphohydrolase (EC 3.1.3.2), encoded by NZ_KI912532_1_2383182_2383916.
- H2O-c0 + Thiamine phosphate-c0 → Phosphate-c0 + Thiamin-c0 in the cytosol. thiamin monophosphate phosphohydrolase (EC 3.1.3.2), encoded by NZ_KI912532_1_2383182_2383916.